Cardiolipin Biosynthesis CL(i-13:0/i-15:0/a-13:0/18:2(9Z,11Z)) (SMP0057880, PW058805)

Organism: Homo sapiens
Category: Metabolite Pathway / Disease

Description
Cardiolipin (CL) is an important component of the inner mitochondrial membrane where it constitutes about 20% of the total lipid composition. It is essential for the optimal function of numerous enzymes that are involved in mitochondrial energy metabolism. (Wikipedia) Cardiolipin biosynthesis occurs mainly in the mitochondria, but there also exists an alternative synthesis route for CDP-diacylglycerol that takes place in the endoplasmic reticulum. This second route may supplement this pathway. All membrane-localized enzymes are coloured dark green in the image. First, dihydroxyacetone phosphate (or glycerone phosphate) from glycolysis is used by the cytosolic enzyme glycerol-3-phosphate dehydrogenase [NAD(+)] to synthesize sn-glycerol 3-phosphate. Second, the mitochondrial outer membrane enzyme glycerol-3-phosphate acyltransferase esterifies an acyl-group to the sn-1 position of sn-glycerol 3-phosphate to form 1-acyl-sn-glycerol 3-phosphate (lysophosphatidic acid or LPA). Third, the enzyme 1-acyl-sn-glycerol-3-phosphate acyltransferase converts LPA into phosphatidic acid (PA or 1,2-diacyl-sn-glycerol 3-phosphate) by esterifying an acyl-group to the sn-2 position of the glycerol backbone. PA is then transferred to the inner mitochondrial membrane to continue cardiolipin synthesis. Fourth, magnesium-dependent phosphatidate cytidylyltransferase catalyzes the conversion of PA into CDP-diacylglycerol. Fifth, CDP-diacylglycerol--glycerol-3-phosphate 3-phosphatidyltransferase synthesizes phosphatidylglycerophosphate (PGP). Sixth, phosphatidylglycerophosphatase and protein-tyrosine phosphatase dephosphorylates PGP to form phosphatidylglycerol (PG). Last, cardiolipin synthase catalyzes the synthesis of cardiolipin by transferring a phosphatidyl group from a second CDP-diacylglycerol to PG. It requires a divalent metal cation cofactor. Newly synthesized cardiolipins undergo remodeling, a process carried out by the enzyme tafazzin. A mutated tafazzin gene disrupts this post-synthetic remodeling and causes Barth syndrome (BTHS), an X-linked human disease (PMID: 16973164). BTHS patients seem to lack acyl specificity and consequently, many potential cardiolipin species can exist (PMID: 16226238).

Steps
1. NADH + Dihydroxyacetone phosphate + Hydrogen Ion => NAD + Glycerol 3-phosphate; catalyst: Glycerol-3-phosphate dehydrogenase [NAD(+)], cytoplasmic (GPD1)
2. Isotridecanoyl-CoA + Glycerol 3-phosphate => Coenzyme A + LPA(i-13:0/0:0); catalyst: Glycerol-3-phosphate acyltransferase 1, mitochondrial (GPAM)
3. LPA(i-13:0/0:0) + Isopentadecanoyl-CoA => Coenzyme A + PA(i-13:0/i-15:0); catalyst: 1-acyl-sn-glycerol-3-phosphate acyltransferase epsilon (AGPAT5)
4. PA(i-13:0/i-15:0) + Cytidine triphosphate => CDP-DG(i-13:0/i-15:0) + Pyrophosphate; catalyst: Phosphatidate cytidylyltransferase 2 (CDS2); EC 2.7.7.41
5. CDP-DG(i-13:0/i-15:0) + Glycerol 3-phosphate => Cytidine monophosphate + PGP(i-13:0/i-15:0); catalyst: CDP-diacylglycerol--glycerol-3-phosphate 3-phosphatidyltransferase, mitochondrial (PGS1); EC 2.7.8.5
6. Water + PGP(i-13:0/i-15:0) => PG(i-13:0/i-15:0) + Phosphate; catalyst: Phosphatidylglycerophosphatase and protein-tyrosine phosphatase 1 (PTPMT1)
7. PG(i-13:0/i-15:0) + CDP-DG(a-13:0/18:2(9Z,11Z)) => Cytidine monophosphate + CL(i-13:0/i-15:0/a-13:0/18:2(9Z,11Z)); catalyst: Cardiolipin synthase (CRLS1)

Linked pathways
Glycolysis via Dihydroxyacetone phosphate

Proteins
Phosphatidate cytidylyltransferase 2 (CDS2, O95674); Cardiolipin synthase (CRLS1, Q9UJA2); CDP-diacylglycerol--glycerol-3-phosphate 3-phosphatidyltransferase, mitochondrial (PGS1, Q32NB8); Glycerol-3-phosphate acyltransferase 1, mitochondrial (GPAM, Q9HCL2); Glycerol-3-phosphate dehydrogenase [NAD(+)], cytoplasmic (GPD1, P21695); Phosphatidylglycerophosphatase and protein-tyrosine phosphatase 1 (PTPMT1, Q8WUK0); 1-acyl-sn-glycerol-3-phosphate acyltransferase epsilon (AGPAT5, Q9NUQ2)

Metabolites
CDP-DG(a-13:0/18:2(9Z,11Z)); CDP-DG(i-13:0/i-15:0); CL(i-13:0/i-15:0/a-13:0/18:2(9Z,11Z)); Coenzyme A; Cytidine monophosphate; Cytidine triphosphate; Dihydroxyacetone phosphate; Glycerol 3-phosphate; Hydrogen Ion; Isopentadecanoyl-CoA; Isotridecanoyl-CoA; LPA(i-13:0/0:0); NAD; NADH; PA(i-13:0/i-15:0); PG(i-13:0/i-15:0); PGP(i-13:0/i-15:0); Phosphate; Pyrophosphate; Water

References
PMID 16678169, PMID 21173190, PMID 22409430, PMID 18238778, PMID 16460752, PMID 24549054, PMID 7772607, PMID 14702039, PMID 17974005